One subsystem of AGORA2 Escherichia coli str K 12 substr W3110, a genome-scale metabolic model of Escherichia coli str K 12 substr W3110, version 2.01: 12 reactions and 10 genes.

1. 3-methyl-2-oxobutanoate hydroxymethyltransferase, EC 2.1.2.11
   3-methyl-2-oxobutanoate + H2O + 5,10-Methylenetetrahydrofolate -> 2-Dehydropantoate + 5,6,7,8-Tetrahydrofolate  (cytosol)
   Genes: 316407.3.131.peg

2. 2-dehydropantoate 2-reductase, EC 1.1.1.169
   2-Dehydropantoate + H+ + NADPH -> NADP+ + (R)-Pantoate  (cytosol)
   Genes: 316407.3.411.peg

3. pantothenate synthase, EC 6.3.2.1
   beta-alanine + ATP + (R)-Pantoate -> AMP + H+ + (R)-Pantothenate + Diphosphate  (cytosol)
   Genes: 316407.3.130.peg

4. Pantothenate Kinase, EC 2.7.1.33
   ATP + (R)-Pantothenate -> D-4-Phosphopantothenate + ADP + H+  (cytosol)
   Genes: 316407.3.3176_7.peg

5. Phosphopantothenate-Cysteine Ligase, EC 6.3.2.-, 6.3.2.5
   D-4-Phosphopantothenate + ATP + L-cysteine -> N-((R)-4-Phosphopantothenoyl)-L-cysteine + AMP + H+ + Diphosphate  (cytosol)
   Genes: Y75_RS18985

6. Phosphopantothenoylcysteine Decarboxylase, EC 4.1.1.36
   N-((R)-4-Phosphopantothenoyl)-L-cysteine + H+ -> CO2 + Pantetheine 4-phosphate  (cytosol)
   Genes: 316407.3.3488.peg

7. Phosphopantetheine Adenylyltransferase (Ec 2.7.7.3)
   ATP + H+ + Pantetheine 4-phosphate -> Dephospho-CoA + Diphosphate  (cytosol)
   Genes: 316407.3.3493_15.peg

8. Dephospho Coenzyme A Kinase, EC 2.7.1.24
   ATP + Dephospho-CoA -> ADP + CoA + H+  (cytosol)
   Genes: 316407.3.101_12.peg

9. ATP:Pantothenate 4-Phosphotransferase, EC 2.7.1.33
   ATP + pantetheine <-> ADP + H+ + Pantetheine 4-phosphate  (cytosol)
   Genes: 316407.3.3176_7.peg

10. (R)-4-Phosphopantothenate:L-Cysteine Ligase Ec:6.3.2.5
   D-4-Phosphopantothenate + CTP + L-cysteine -> N-((R)-4-Phosphopantothenoyl)-L-cysteine + CMP + H+ + Diphosphate  (cytosol)
   Genes: 316407.3.3488.peg

11. acyl-carrier protein synthase, EC 2.7.8.7
   apoprotein + CoA -> acyl carrier protein + H+ + adenosine 3,5-bismonophosphate(4-)  (cytosol)
   Genes: Y75_RS13420

12. [acyl-carrier-protein] phosphodiesterase, EC 3.1.4.14
   acyl carrier protein + H2O -> apoprotein + H+ + Pantetheine 4-phosphate  (cytosol)
   Genes: Y75_RS02075

Genes: Y75_RS13420, Y75_RS02075, 316407.3.101_12.peg, 316407.3.411.peg, 316407.3.131.peg, 316407.3.130.peg, 316407.3.3176_7.peg, 316407.3.3488.peg, Y75_RS18985, 316407.3.3493_15.peg

Subsystem: CoA synthesis